Gut microbiome atlas model msp_0259: One carbon pool by folate
Organism: Coprococcus comes (metagenomic species pangenome msp_0259)
17 reactions.
The model file names no subsystems; reactions are grouped by the subsystem or pathway that their identifiers have in BiGG, VMH, KEGG or MetaCyc, so a group may be only a fragment of its pathway.

1. 5,6,7,8-Tetrahydrofolate:NAD+ oxidoreductase (rxn00684), EC 1.5.1.3
   NADH + H+ + Dihydrofolate → NAD + Tetrahydrofolate  (cytosol)

2. Formate:tetrahydrofolate ligase (ADP-forming) (rxn00690), EC 3.5.4.9, 6.3.4.3
   ATP + Formate + Tetrahydrofolate → ADP + Phosphate + 10-Formyltetrahydrofolate  (cytosol)

3. 5,10-Methenyltetrahydrofolate 5-hydrolase(decyclizing) (rxn01211), EC 3.5.4.9, 6.3.4.3
   H2O + 5-10-Methenyltetrahydrofolate ⇌ H+ + 10-Formyltetrahydrofolate  (cytosol)

4. 10-Formyltetrahydrofolate:L-methionyl-tRNA N-formyltransferase (rxn06538), EC 2.1.2.9
   10-Formyltetrahydrofolate + L-Methionyl-tRNA → H+ + Tetrahydrofolate + N-Formylmethionyl-tRNA  (cytosol)

5. dihydrofolate reductase (rxn12649), EC 1.5.1.3
   2 NADP + Tetrahydrofolate → 2 NADPH + 2 H+ + Folate  (cytosol)

6. 5,6,7,8-Tetrahydrofolate:NAD+ oxidoreductase (rxn14120), EC 1.5.1.3
   2 NAD + Tetrahydrofolate ⇌ 2 NADH + 2 H+ + Folate  (cytosol)

7. 5,6,7,8-Tetrahydrofolate:NADP+ oxidoreductase (rxn00686), EC 1.5.1.3
   NADPH + H+ + Dihydrofolate → NADP + Tetrahydrofolate  (cytosol)

8. 5,10-methylenetetrahydrofolate:NADP+ oxidoreductase (rxn00907), EC 1.5.1.5
   NADP + 5-10-Methylenetetrahydrofolate ⇌ NADPH + 5-10-Methenyltetrahydrofolate  (cytosol)

9. S-Aminomethyldihydrolipoylprotein:(6S)-tetrahydrofolate (rxn01652), EC 2.1.2.10
   H2O + 5-10-Methenyltetrahydrofolate ⇌ H+ + 5-Formyltetrahydrofolate  (cytosol)

10. 5-Formyltetrahydrofolate cyclo-ligase (ADP-forming) (rxn01653), EC 6.3.3.2
   ATP + 5-Formyltetrahydrofolate → ADP + Phosphate + 5-10-Methenyltetrahydrofolate  (cytosol)

11. rxn03005, EC 2.1.2.2
   H2O + 5-10-Methenyltetrahydrofolate + GAR → 2 H+ + Tetrahydrofolate + N-Formyl-GAR  (cytosol)

12. 5-Formyltetrahydrofolate:L-glutamate N-formiminotransferase (rxn02283), EC 2.1.2.5
   L-Glutamate + 5-Formyltetrahydrofolate → H+ + Tetrahydrofolate + N-Formyl-L-glutamate  (cytosol)

13. 5-methyltetrahydrofolate:NADP+ oxidoreductase (rxn00910), EC 1.5.1.20, 1.7.99.5
   NADPH + H+ + 5-10-Methylenetetrahydrofolate → NADP + 5-Methyltetrahydrofolate  (cytosol)

14. Dihydrofolate:NAD+ oxidoreductase (rxn01601), EC 1.5.1.3
   NAD + Dihydrofolate → NADH + H+ + Folate  (cytosol)

15. Dihydrofolate:NADP+ oxidoreductase (rxn01602), EC 1.5.1.3
   NADP + Dihydrofolate → NADPH + H+ + Folate  (cytosol)

16. 5-Formiminotetrahydrofolate ammonia-lyase (cyclizing) (rxn01654), EC 4.3.1.4
   2 H+ + 5-Formiminotetrahydrofolate → NH3 + 5-10-Methenyltetrahydrofolate  (cytosol)

17. 5-methyltetrahydrofolate:NAD+ oxidoreductase (rxn04954), EC 1.5.1.20
   NADH + H+ + 5-10-Methylenetetrahydrofolate → NAD + 5-Methyltetrahydrofolate  (cytosol)